Membrane Lipid Metabolism in Veillonella seminalis ACS 216 V Col6b
Subsystem of EMBL GEMs Veillonella seminalis ACS 216 V Col6b, a genome-scale metabolic model of Veillonella seminalis ACS 216 V Col6b. It holds 16 reactions and 6 genes.
The model file names no subsystems; reactions are grouped by the subsystem or pathway that their identifiers have in BiGG, VMH, KEGG or MetaCyc, so a group may be only a fragment of its pathway.

reaction | equation | compartment | EC | gene rule | PMID
ACACT5r: Acetyl-CoA C-acyltransferase (decanoyl-CoA) (r) | 3-Oxododecanoyl-CoA + Coenzyme A -> Acetyl-CoA + Decanoyl-CoA (n-C10:0CoA) | cytosol | 2.3.1.9 | WP_006554996.1 | -
ACACT1r: Acetyl-CoA C-acetyltransferase | 2 Acetyl-CoA <-> Acetoacetyl-CoA + Coenzyme A | cytosol | 2.3.1.9 | WP_006554996.1 | -
ACACT2r: Acetyl-CoA C-acyltransferase (butanoyl-CoA) (r) | Acetyl-CoA + Butanoyl-CoA <-> 3-Oxohexanoyl-CoA + Coenzyme A | cytosol | 2.3.1.9 | WP_006554996.1 | -
ACACT3r: Acetyl-CoA C-acyltransferase (hexanoyl-CoA) (r) | Acetyl-CoA + Hexanoyl-CoA (n-C6:0CoA) <-> 3-Oxooctanoyl-CoA + Coenzyme A | cytosol | 2.3.1.9 | WP_006554996.1 | -
ACACT4r: Acetyl-CoA C-acyltransferase (octanoyl-CoA) (r) | Acetyl-CoA + Octanoyl-CoA (n-C8:0CoA) <-> 3-Oxodecanoyl-CoA + Coenzyme A | cytosol | 2.3.1.9 | WP_006554996.1 | -
ACACT6r: Acetyl-CoA C-acyltransferase (dodecanoyl-CoA) (r) | Acetyl-CoA + Dodecanoyl-CoA (n-C12:0CoA) <-> 3-Oxotetradecanoyl-CoA + Coenzyme A | cytosol | 2.3.1.9 | WP_006554996.1 | -
ACACT7r: Acetyl-CoA C-acyltransferase (tetradecanoyl-CoA) (r) | Acetyl-CoA + Tetradecanoyl-CoA (n-C14:0CoA) <-> 3-Oxohexadecanoyl-CoA + Coenzyme A | cytosol | 2.3.1.9 | WP_006554996.1 | -
ACCOAC: Acetyl-CoA carboxylase | Acetyl-CoA + ATP + Bicarbonate -> ADP + H+ + Malonyl-CoA + Phosphate | cytosol | 6.4.1.2 | - | -
MCOATA: Malonyl-CoA-ACP transacylase | Acyl carrier protein + Malonyl-CoA <-> Coenzyme A + Malonyl-[acyl-carrier protein] | cytosol | 2.3.1.86 | WP_006554977.1 or (EO126_RS05205 and WP_006554977.1) | -
KAS14: Beta-ketoacyl-ACP synthase | Acetyl-ACP + H+ + Malonyl-[acyl-carrier protein] -> Acyl carrier protein + Acetoacetyl-ACP + CO2 | cytosol | 2.3.1.86 | fabF or EO126_RS05185 | -
ACOATA: Acetyl-CoA ACP transacylase | Acyl carrier protein + Acetyl-CoA <-> Acetyl-ACP + Coenzyme A | cytosol | 2.3.1.86 | fabF or EO126_RS05185 | -
KAS15: Beta-ketoacyl-ACP synthase (2) | Acetyl-CoA + H+ + Malonyl-[acyl-carrier protein] -> Acetoacetyl-ACP + CO2 + Coenzyme A | cytosol | 2.3.1.180 | fabF or EO126_RS05185 | -
MACPD: Malonyl-ACP decarboxylase | H+ + Malonyl-[acyl-carrier protein] -> Acetyl-ACP + CO2 | cytosol | 4.1.1.87 | fabF or EO126_RS05185 | -
ACOAD4f: Acyl-CoA dehydrogenase (decanoyl-CoA) | Decanoyl-CoA (n-C10:0CoA) + Flavin adenine dinucleotide oxidized <-> Trans-Dec-2-enoyl-CoA + Flavin adenine dinucleotide reduced | cytosol | 1.3.99.3 | - | -
ACOAD1f: Acyl-CoA dehydrogenase (butanoyl-CoA) | Butanoyl-CoA + Flavin adenine dinucleotide oxidized <-> Crotonoyl-CoA + Flavin adenine dinucleotide reduced | cytosol | 1.3.99.3 | WP_006554987.1 | -
ACOAD2f: Acyl-CoA dehydrogenase (hexanoyl-CoA) | Flavin adenine dinucleotide oxidized + Hexanoyl-CoA (n-C6:0CoA) <-> Flavin adenine dinucleotide reduced + Trans-Hex-2-enoyl-CoA | cytosol | 1.3.99.3 | WP_006554987.1 | -

Genes: WP_006554996.1, WP_006554987.1, fabF, EO126_RS05185, WP_006554977.1, EO126_RS05205